Generic genome-scale metabolic model of Homo sapiens (QuantitativeBiology/ai-hackathon-humangem): Formation and hydrolysis of cholesterol esters
Organism: Homo sapiens
179 reactions and 4 genes.

reaction | equation | compartment | EC | gene rule | PMID
MAR03537: cholesterol-ester plasma pool to cholesterol-ester-10,13,16,19-docosa conversion | cholesterol-ester plasma pool => 0.0001 cholesterol-ester-10,13,16,19-docosa + 0.0001 cholesterol-ester-10,13,16-docosa + 0.0001 cholesterol-ester-10-hepta + 0.0001 cholesterol-ester-11,14,17-eico + 0.0001 cholesterol-ester-11,14-eicosa + 0.0001 cholesterol-ester-11-docose + 0.0001 cholesterol-ester-11-eico + 0.0001 cholesterol-ester-12,15,18,21-tetracosa + 0.0001 cholesterol-ester-13,16,19-doco + 0.0001 cholesterol-ester-13,16-docosa + 0.0001 cholesterol-ester-13-docose + 0.0001 cholesterol-ester-13-eicose + 0.0001 cholesterol-ester-13-octade + 0.0001 cholesterol-ester-15-tetra + 0.0041 cholesterol-ester-4,7,10,13,16,19-doco + 0.0001 cholesterol-ester-4,7,10,13,16-docosa + 0.0071 cholesteryl (5Z,8Z,11Z,14Z,17Z)-eicosapentaenoate + 0.0001 cholesterol-ester-5,8,11-eico + 0.0001 cholesterol-ester-5-tetra + 0.0001 cholesterol-ester-6,9,12,15,18,21-tetra + 0.0001 cholesterol-ester-6,9,12,15,18-tetraco + 0.0001 cholesterol-ester-6,9,12,15-octa + 0.0001 cholesterol-ester-6,9-octa + 0.0001 cholesterol-ester-7,10,13,16,19-docosa + 0.0001 cholesterol-ester-7,10,13,16-docosa + 0.0406 cholesterol-ester-7-hexa + 0.0001 cholesterol-ester-7-octade + 0.0001 cholesterol-ester-7-tetrade + 0.0001 cholesterol-ester-8,11,14,17-eico + 0.0001 cholesterol-ester-8,11-eico + 0.0001 cholesterol-ester-9,12,15,18,21-tetra + 0.0001 cholesterol-ester-9,12,15,18-tetraco + 0.0001 cholesterol-ester-9-eicose + 0.0001 cholesterol-ester-9-heptade + 0.0001 cholesterol-ester-9-octa + 0.0001 cholesterol-ester-9-tetrade + 0.0518 cholesterol-ester-arach + 0.0001 cholesterol-ester-cis-vac + 0.005 cholesterol-ester-dihomo-gamma + 0.0001 cholesterol-ester-docosa + 0.0001 cholesterol-ester-eico + 0.0001 cholesterol-ester-gamma-lin + 0.0001 cholesterol-ester-heneico + 0.0001 cholesterol-ester-hepta + 0.0001 cholesterol-ester-hexacosa + 0.0001 cholesterol-ester-hexecose + 0.0001 cholesterol-ester-laur + 0.5254 cholesterol-ester-lin + 0.0061 cholesterol-ester-linolen + 0.0081 cholesterol-ester-myrist + 0.0001 cholesterol-ester-nanode + 0.1958 cholesterol-ester-ol + 0.138 cholesterol-ester-palm + 0.0001 cholesterol-ester-palmn + 0.0001 cholesterol-ester-penta + 0.0132 cholesterol-ester-stea + 0.0001 cholesterol-ester-tetraco + 0.0001 cholesterol-ester-trico + 0.0001 cholesterol-ester-tridec | lysosome | - | - | -
MAR03584: Steryl-ester acylhydrolase | cholesterol-ester-10,13,16,19-docosa + H2O => 10,13,16,19-docosatetraenoic acid + cholesterol + H+ | lysosome | 3.1.1.13 | LIPA or CEL | -
MAR03596: Steryl-ester acylhydrolase | cholesterol-ester-10,13,16-docosa + H2O => (10Z,13Z,16Z)-docosatrienoic acid + cholesterol + H+ | lysosome | 3.1.1.13 | LIPA or CEL | -
MAR03549: Steryl-ester acylhydrolase | cholesterol-ester-10-hepta + H2O => (10Z)-heptadecenoic acid + cholesterol + H+ | lysosome | 3.1.1.13 | LIPA or CEL | -
MAR03582: Steryl-ester acylhydrolase | cholesterol-ester-11,14,17-eico + H2O => (11Z,14Z,17Z)-eicosatrienoic acid + cholesterol + H+ | lysosome | 3.1.1.13 | LIPA or CEL | -
MAR03594: Steryl-ester acylhydrolase | cholesterol-ester-11,14-eicosa + H2O => (11Z,14Z)-eicosadienoic acid + cholesterol + H+ | lysosome | 3.1.1.13 | LIPA or CEL | -
MAR03568: Steryl-ester acylhydrolase | cholesterol-ester-11-docose + H2O => cholesterol + cis-cetoleic acid + H+ | lysosome | 3.1.1.13 | LIPA or CEL | -
MAR03561: Steryl-ester acylhydrolase | cholesterol-ester-11-eico + H2O => cholesterol + cis-gondoic acid + H+ | lysosome | 3.1.1.13 | LIPA or CEL | -
MAR03585: Steryl-ester acylhydrolase | cholesterol-ester-12,15,18,21-tetracosa + H2O => 12,15,18,21-tetracosatetraenoic acid + cholesterol + H+ | lysosome | 3.1.1.13 | LIPA or CEL | -
MAR03583: Steryl-ester acylhydrolase | cholesterol-ester-13,16,19-doco + H2O => 13,16,19-docosatrienoic acid + cholesterol + H+ | lysosome | 3.1.1.13 | LIPA or CEL | -
MAR03595: Steryl-ester acylhydrolase | cholesterol-ester-13,16-docosa + H2O => (13Z,16Z)-docosadienoic acid + cholesterol + H+ | lysosome | 3.1.1.13 | LIPA or CEL | -
MAR03567: Steryl-ester acylhydrolase | cholesterol-ester-13-docose + H2O => cholesterol + cis-erucic acid + H+ | lysosome | 3.1.1.13 | LIPA or CEL | -
MAR03560: Steryl-ester acylhydrolase | cholesterol-ester-13-eicose + H2O => (13Z)-eicosenoic acid + cholesterol + H+ | lysosome | 3.1.1.13 | LIPA or CEL | -
MAR03553: Steryl-ester acylhydrolase | cholesterol-ester-13-octade + H2O => (13Z)-octadecenoic acid + cholesterol + H+ | lysosome | 3.1.1.13 | LIPA or CEL | -
MAR03571: Steryl-ester acylhydrolase | cholesterol-ester-15-tetra + H2O => cholesterol + H+ + nervonic acid | lysosome | 3.1.1.13 | LIPA or CEL | -
MAR03581: Steryl-ester acylhydrolase | cholesterol-ester-4,7,10,13,16,19-doco + H2O => cholesterol + DHA + H+ | lysosome | 3.1.1.13 | LIPA or CEL | -
MAR03593: Steryl-ester acylhydrolase | cholesterol-ester-4,7,10,13,16-docosa + H2O => (4Z,7Z,10Z,13Z,16Z)-DPA + cholesterol + H+ | lysosome | 3.1.1.13 | LIPA or CEL | -
MAR03577: Steryl-ester acylhydrolase | cholesteryl (5Z,8Z,11Z,14Z,17Z)-eicosapentaenoate + H2O => cholesterol + EPA + H+ | lysosome | 3.1.1.13 | LIPA or CEL | -
MAR03564: Steryl-ester acylhydrolase | cholesterol-ester-5,8,11-eico + H2O => cholesterol + H+ + mead acid | lysosome | 3.1.1.13 | LIPA or CEL | -
MAR03543: Steryl-ester acylhydrolase | cholesterol-ester-5-tetra + H2O => cholesterol + H+ + physeteric acid | lysosome | 3.1.1.13 | LIPA or CEL | -
MAR03580: Steryl-ester acylhydrolase | cholesterol-ester-6,9,12,15,18,21-tetra + H2O => (6Z,9Z,12Z,15Z,18Z,21Z)-THA + cholesterol + H+ | lysosome | 3.1.1.13 | LIPA or CEL | -
MAR03592: Steryl-ester acylhydrolase | cholesterol-ester-6,9,12,15,18-tetraco + H2O => (6Z,9Z,12Z,15Z,18Z)-TPA + cholesterol + H+ | lysosome | 3.1.1.13 | LIPA or CEL | -
MAR03575: Steryl-ester acylhydrolase | cholesterol-ester-6,9,12,15-octa + H2O => cholesterol + H+ + stearidonic acid | lysosome | 3.1.1.13 | LIPA or CEL | -
MAR03557: Steryl-ester acylhydrolase | cholesterol-ester-6,9-octa + H2O => (6Z,9Z)-octadecadienoic acid + cholesterol + H+ | lysosome | 3.1.1.13 | LIPA or CEL | -
MAR03578: Steryl-ester acylhydrolase | cholesterol-ester-7,10,13,16,19-docosa + H2O => cholesterol + DPA + H+ | lysosome | 3.1.1.13 | LIPA or CEL | -
MAR03590: Steryl-ester acylhydrolase | cholesterol-ester-7,10,13,16-docosa + H2O => adrenic acid + cholesterol + H+ | lysosome | 3.1.1.13 | LIPA or CEL | -
MAR03546: Steryl-ester acylhydrolase | cholesterol-ester-7-hexa + H2O => 7-palmitoleic acid + cholesterol + H+ | lysosome | 3.1.1.13 | LIPA or CEL | -
MAR03556: Steryl-ester acylhydrolase | cholesterol-ester-7-octade + H2O => (7Z)-octadecenoic acid + cholesterol + H+ | lysosome | 3.1.1.13 | LIPA or CEL | -
MAR03542: Steryl-ester acylhydrolase | cholesterol-ester-7-tetrade + H2O => (7Z)-tetradecenoic acid + cholesterol + H+ | lysosome | 3.1.1.13 | LIPA or CEL | -
MAR03576: Steryl-ester acylhydrolase | cholesterol-ester-8,11,14,17-eico + H2O => cholesterol + H+ + omega-3-arachidonic acid | lysosome | 3.1.1.13 | LIPA or CEL | -
MAR03563: Steryl-ester acylhydrolase | cholesterol-ester-8,11-eico + H2O => 8,11-eicosadienoic acid + cholesterol + H+ | lysosome | 3.1.1.13 | LIPA or CEL | -
MAR03579: Steryl-ester acylhydrolase | cholesterol-ester-9,12,15,18,21-tetra + H2O => (9Z,12Z,15Z,18Z,21Z)-TPA + cholesterol + H+ | lysosome | 3.1.1.13 | LIPA or CEL | -
MAR03591: Steryl-ester acylhydrolase | cholesterol-ester-9,12,15,18-tetraco + H2O => (9Z,12Z,15Z,18Z)-TTA + cholesterol + H+ | lysosome | 3.1.1.13 | LIPA or CEL | -
MAR03562: Steryl-ester acylhydrolase | cholesterol-ester-9-eicose + H2O => 9-eicosenoic acid + cholesterol + H+ | lysosome | 3.1.1.13 | LIPA or CEL | -
MAR03550: Steryl-ester acylhydrolase | cholesterol-ester-9-heptade + H2O => 9-heptadecylenic acid + cholesterol + H+ | lysosome | 3.1.1.13 | LIPA or CEL | -
MAR03555: Steryl-ester acylhydrolase | cholesterol-ester-9-octa + H2O => cholesterol + elaidate + H+ | lysosome | 3.1.1.13 | LIPA or CEL | -
MAR03541: Steryl-ester acylhydrolase | cholesterol-ester-9-tetrade + H2O => (9E)-tetradecenoic acid + cholesterol + H+ | lysosome | 3.1.1.13 | LIPA or CEL | -
MAR03589: Steryl-ester acylhydrolase | cholesterol-ester-arach + H2O => arachidonate + cholesterol + H+ | lysosome | 3.1.1.13 | LIPA or CEL | 11230747, 8112342
MAR03554: Steryl-ester acylhydrolase | cholesterol-ester-cis-vac + H2O => cholesterol + cis-vaccenic acid + H+ | lysosome | 3.1.1.13 | LIPA or CEL | -
MAR03588: Steryl-ester acylhydrolase | cholesterol-ester-dihomo-gamma + H2O => cholesterol + dihomo-gamma-linolenate + H+ | lysosome | 3.1.1.13 | LIPA or CEL | -
MAR03566: Steryl-ester acylhydrolase | cholesterol-ester-docosa + H2O => behenic acid + cholesterol + H+ | lysosome | 3.1.1.13 | LIPA or CEL | -
MAR03559: Steryl-ester acylhydrolase | cholesterol-ester-eico + H2O => cholesterol + eicosanoate + H+ | lysosome | 3.1.1.13 | LIPA or CEL | -
MAR03587: Steryl-ester acylhydrolase | cholesterol-ester-gamma-lin + H2O => cholesterol + gamma-linolenate + H+ | lysosome | 3.1.1.13 | LIPA or CEL | -
MAR03565: Steryl-ester acylhydrolase | cholesterol-ester-heneico + H2O => cholesterol + H+ + heneicosanoic acid | lysosome | 3.1.1.13 | LIPA or CEL | -
MAR03548: Steryl-ester acylhydrolase | cholesterol-ester-hepta + H2O => cholesterol + H+ + margaric acid | lysosome | 3.1.1.13 | LIPA or CEL | -
MAR03572: Steryl-ester acylhydrolase | cholesterol-ester-hexacosa + H2O => cerotic acid + cholesterol + H+ | lysosome | 3.1.1.13 | LIPA or CEL | -
MAR03573: Steryl-ester acylhydrolase | cholesterol-ester-hexecose + H2O => cholesterol + H+ + ximenic acid | lysosome | 3.1.1.13 | LIPA or CEL | -
MAR03538: Steryl-ester acylhydrolase | cholesterol-ester-laur + H2O => cholesterol + H+ + lauric acid | lysosome | 3.1.1.13 | LIPA or CEL | -
MAR03586: Steryl-ester acylhydrolase | cholesterol-ester-lin + H2O => cholesterol + H+ + linoleate | lysosome | 3.1.1.13 | LIPA or CEL | 11230747, 8112342
MAR03574: Steryl-ester acylhydrolase | cholesterol-ester-linolen + H2O => cholesterol + H+ + linolenate | lysosome | 3.1.1.13 | LIPA or CEL | -
MAR03540: Steryl-ester acylhydrolase | cholesterol-ester-myrist + H2O => cholesterol + H+ + myristic acid | lysosome | 3.1.1.13 | LIPA or CEL | -
MAR03622: cholesterol-ester plasma pool to cholesterol-ester-10,13,16,19-docosa conversion | cholesterol-ester plasma pool <=> 0.0001 cholesterol-ester-10,13,16,19-docosa + 0.0001 cholesterol-ester-10,13,16-docosa + 0.0001 cholesterol-ester-10-hepta + 0.0001 cholesterol-ester-11,14,17-eico + 0.0001 cholesterol-ester-11,14-eicosa + 0.0001 cholesterol-ester-11-docose + 0.0001 cholesterol-ester-11-eico + 0.0001 cholesterol-ester-12,15,18,21-tetracosa + 0.0001 cholesterol-ester-13,16,19-doco + 0.0001 cholesterol-ester-13,16-docosa + 0.0001 cholesterol-ester-13-docose + 0.0001 cholesterol-ester-13-eicose + 0.0001 cholesterol-ester-13-octade + 0.0001 cholesterol-ester-15-tetra + 0.0041 cholesterol-ester-4,7,10,13,16,19-doco + 0.0001 cholesterol-ester-4,7,10,13,16-docosa + 0.0071 cholesteryl (5Z,8Z,11Z,14Z,17Z)-eicosapentaenoate + 0.0001 cholesterol-ester-5,8,11-eico + 0.0001 cholesterol-ester-5-tetra + 0.0001 cholesterol-ester-6,9,12,15,18,21-tetra + 0.0001 cholesterol-ester-6,9,12,15,18-tetraco + 0.0001 cholesterol-ester-6,9,12,15-octa + 0.0001 cholesterol-ester-6,9-octa + 0.0001 cholesterol-ester-7,10,13,16,19-docosa + 0.0001 cholesterol-ester-7,10,13,16-docosa + 0.0406 cholesterol-ester-7-hexa + 0.0001 cholesterol-ester-7-octade + 0.0001 cholesterol-ester-7-tetrade + 0.0001 cholesterol-ester-8,11,14,17-eico + 0.0001 cholesterol-ester-8,11-eico + 0.0001 cholesterol-ester-9,12,15,18,21-tetra + 0.0001 cholesterol-ester-9,12,15,18-tetraco + 0.0001 cholesterol-ester-9-eicose + 0.0001 cholesterol-ester-9-heptade + 0.0001 cholesterol-ester-9-octa + 0.0001 cholesterol-ester-9-tetrade + 0.0518 cholesterol-ester-arach + 0.0001 cholesterol-ester-cis-vac + 0.005 cholesterol-ester-dihomo-gamma + 0.0001 cholesterol-ester-docosa + 0.0001 cholesterol-ester-eico + 0.0001 cholesterol-ester-gamma-lin + 0.0001 cholesterol-ester-heneico + 0.0001 cholesterol-ester-hepta + 0.0001 cholesterol-ester-hexacosa + 0.0001 cholesterol-ester-hexecose + 0.0001 cholesterol-ester-laur + 0.5254 cholesterol-ester-lin + 0.0061 cholesterol-ester-linolen + 0.0081 cholesterol-ester-myrist + 0.0001 cholesterol-ester-nanode + 0.1958 cholesterol-ester-ol + 0.138 cholesterol-ester-palm + 0.0001 cholesterol-ester-palmn + 0.0001 cholesterol-ester-penta + 0.0132 cholesterol-ester-stea + 0.0001 cholesterol-ester-tetraco + 0.0001 cholesterol-ester-trico + 0.0001 cholesterol-ester-tridec | endoplasmic reticulum | - | - | -
MAR03730: Steryl-ester acylhydrolase | cholesterol-ester-10,13,16,19-docosa + H2O => 10,13,16,19-docosatetraenoic acid + cholesterol + H+ | endoplasmic reticulum | 3.1.1.13 | LIPA or CEL | -
MAR03625: Acyl-CoA:cholesterol O-acyltransferase | cholesterol + lauroyl-CoA => cholesterol-ester-laur + CoA | endoplasmic reticulum | 2.3.1.26 | SOAT1 or SOAT2 | -
MAR03684: Steryl-ester acylhydrolase | cholesterol-ester-laur + H2O => cholesterol + H+ + lauric acid | endoplasmic reticulum | 3.1.1.13 | LIPA or CEL | -
MAR03626: Acyl-CoA:cholesterol O-acyltransferase | cholesterol + tridecanoyl-CoA => cholesterol-ester-tridec + CoA | endoplasmic reticulum | 2.3.1.26 | SOAT1 or SOAT2 | -
MAR03685: Steryl-ester acylhydrolase | cholesterol-ester-tridec + H2O => cholesterol + H+ + tridecylic acid | endoplasmic reticulum | 3.1.1.13 | LIPA or CEL | -
MAR03627: Acyl-CoA:cholesterol O-acyltransferase | cholesterol + myristoyl-CoA => cholesterol-ester-myrist + CoA | endoplasmic reticulum | 2.3.1.26 | SOAT1 or SOAT2 | -
MAR03686: Steryl-ester acylhydrolase | cholesterol-ester-myrist + H2O => cholesterol + H+ + myristic acid | endoplasmic reticulum | 3.1.1.13 | LIPA or CEL | -
MAR03628: Acyl-CoA:cholesterol O-acyltransferase | (9E)-tetradecenoyl-CoA + cholesterol => cholesterol-ester-9-tetrade + CoA | endoplasmic reticulum | 2.3.1.26 | SOAT1 or SOAT2 | -
MAR03687: Steryl-ester acylhydrolase | cholesterol-ester-9-tetrade + H2O => (9E)-tetradecenoic acid + cholesterol + H+ | endoplasmic reticulum | 3.1.1.13 | LIPA or CEL | -
MAR03629: Acyl-CoA:cholesterol O-acyltransferase | (7Z)-tetradecenoyl-CoA + cholesterol => cholesterol-ester-7-tetrade + CoA | endoplasmic reticulum | 2.3.1.26 | SOAT1 or SOAT2 | -
MAR03688: Steryl-ester acylhydrolase | cholesterol-ester-7-tetrade + H2O => (7Z)-tetradecenoic acid + cholesterol + H+ | endoplasmic reticulum | 3.1.1.13 | LIPA or CEL | -
MAR03630: Acyl-CoA:cholesterol O-acyltransferase | 5-tetradecenoyl-CoA + cholesterol => cholesterol-ester-5-tetra + CoA | endoplasmic reticulum | 2.3.1.26 | SOAT1 or SOAT2 | -
MAR03689: Steryl-ester acylhydrolase | cholesterol-ester-5-tetra + H2O => cholesterol + H+ + physeteric acid | endoplasmic reticulum | 3.1.1.13 | LIPA or CEL | -
MAR03631: Acyl-CoA:cholesterol O-acyltransferase | cholesterol + pentadecanoyl-CoA => cholesterol-ester-penta + CoA | endoplasmic reticulum | 2.3.1.26 | SOAT1 or SOAT2 | -
MAR03690: Steryl-ester acylhydrolase | cholesterol-ester-penta + H2O => cholesterol + H+ + pentadecylic acid | endoplasmic reticulum | 3.1.1.13 | LIPA or CEL | -
MAR03632: Acyl-CoA:cholesterol O-acyltransferase | cholesterol + palmitoyl-CoA => cholesterol-ester-palm + CoA | endoplasmic reticulum | 2.3.1.26 | SOAT1 or SOAT2 | 2760547, 7822296, 9242919
MAR03691: Steryl-ester acylhydrolase | cholesterol-ester-palm + H2O => cholesterol + H+ + palmitate | endoplasmic reticulum | 3.1.1.13 | LIPA or CEL | 11230747, 8112342
MAR03633: Acyl-CoA:cholesterol O-acyltransferase | 7-hexadecenoyl-CoA + cholesterol => cholesterol-ester-7-hexa + CoA | endoplasmic reticulum | 2.3.1.26 | SOAT1 or SOAT2 | -
MAR03692: Steryl-ester acylhydrolase | cholesterol-ester-7-hexa + H2O => 7-palmitoleic acid + cholesterol + H+ | endoplasmic reticulum | 3.1.1.13 | LIPA or CEL | -
MAR03634: Acyl-CoA:cholesterol O-acyltransferase | cholesterol + palmitoleoyl-CoA => cholesterol-ester-palmn + CoA | endoplasmic reticulum | 2.3.1.26 | SOAT1 or SOAT2 | 2760547, 7822296, 9242919
MAR03693: Steryl-ester acylhydrolase | cholesterol-ester-palmn + H2O => cholesterol + H+ + palmitolate | endoplasmic reticulum | 3.1.1.13 | LIPA or CEL | 11230747, 8112342
MAR03635: Acyl-CoA:cholesterol O-acyltransferase | cholesterol + heptadecanoyl-CoA => cholesterol-ester-hepta + CoA | endoplasmic reticulum | 2.3.1.26 | SOAT1 or SOAT2 | -
MAR03694: Steryl-ester acylhydrolase | cholesterol-ester-hepta + H2O => cholesterol + H+ + margaric acid | endoplasmic reticulum | 3.1.1.13 | LIPA or CEL | -
MAR03636: Acyl-CoA:cholesterol O-acyltransferase | (10Z)-heptadecenoyl-CoA + cholesterol => cholesterol-ester-10-hepta + CoA | endoplasmic reticulum | 2.3.1.26 | SOAT1 or SOAT2 | -
MAR03695: Steryl-ester acylhydrolase | cholesterol-ester-10-hepta + H2O => (10Z)-heptadecenoic acid + cholesterol + H+ | endoplasmic reticulum | 3.1.1.13 | LIPA or CEL | -
MAR03637: Acyl-CoA:cholesterol O-acyltransferase | 9-heptadecenoyl-CoA + cholesterol => cholesterol-ester-9-heptade + CoA | endoplasmic reticulum | 2.3.1.26 | SOAT1 or SOAT2 | -
MAR03696: Steryl-ester acylhydrolase | cholesterol-ester-9-heptade + H2O => 9-heptadecylenic acid + cholesterol + H+ | endoplasmic reticulum | 3.1.1.13 | LIPA or CEL | -
MAR03638: Acyl-CoA:cholesterol O-acyltransferase | cholesterol + stearoyl-CoA => cholesterol-ester-stea + CoA | endoplasmic reticulum | 2.3.1.26 | SOAT1 or SOAT2 | 2760547, 7822296, 9242919
MAR03697: Steryl-ester acylhydrolase | cholesterol-ester-stea + H2O => cholesterol + H+ + stearate | endoplasmic reticulum | 3.1.1.13 | LIPA or CEL | 11230747, 8112342
MAR03639: Acyl-CoA:cholesterol O-acyltransferase | (13Z)-octadecenoyl-CoA + cholesterol => cholesterol-ester-13-octade + CoA | endoplasmic reticulum | 2.3.1.26 | SOAT1 or SOAT2 | -
MAR03698: Steryl-ester acylhydrolase | cholesterol-ester-13-octade + H2O => (13Z)-octadecenoic acid + cholesterol + H+ | endoplasmic reticulum | 3.1.1.13 | LIPA or CEL | -
MAR03640: Acyl-CoA:cholesterol O-acyltransferase | cholesterol + cis-vaccenoyl-CoA => cholesterol-ester-cis-vac + CoA | endoplasmic reticulum | 2.3.1.26 | SOAT1 or SOAT2 | -
MAR03699: Steryl-ester acylhydrolase | cholesterol-ester-cis-vac + H2O => cholesterol + cis-vaccenic acid + H+ | endoplasmic reticulum | 3.1.1.13 | LIPA or CEL | -
MAR03641: Acyl-CoA:cholesterol O-acyltransferase | cholesterol + oleoyl-CoA => cholesterol-ester-ol + CoA | endoplasmic reticulum | 2.3.1.26 | SOAT1 or SOAT2 | 2760547, 7822296, 9242919
MAR03700: Steryl-ester acylhydrolase | cholesterol-ester-ol + H2O => cholesterol + H+ + oleate | endoplasmic reticulum | 3.1.1.13 | LIPA or CEL | 11230747, 8112342
MAR03642: Acyl-CoA:cholesterol O-acyltransferase | (9E)-octadecenoyl-CoA + cholesterol => cholesterol-ester-9-octa + CoA | endoplasmic reticulum | 2.3.1.26 | SOAT1 or SOAT2 | -
MAR03701: Steryl-ester acylhydrolase | cholesterol-ester-9-octa + H2O => cholesterol + elaidate + H+ | endoplasmic reticulum | 3.1.1.13 | LIPA or CEL | -
MAR03643: Acyl-CoA:cholesterol O-acyltransferase | (7Z)-octadecenoyl-CoA + cholesterol => cholesterol-ester-7-octade + CoA | endoplasmic reticulum | 2.3.1.26 | SOAT1 or SOAT2 | -
MAR03702: Steryl-ester acylhydrolase | cholesterol-ester-7-octade + H2O => (7Z)-octadecenoic acid + cholesterol + H+ | endoplasmic reticulum | 3.1.1.13 | LIPA or CEL | -
MAR03644: Acyl-CoA:cholesterol O-acyltransferase | (6Z,9Z)-octadecadienoyl-CoA + cholesterol => cholesterol-ester-6,9-octa + CoA | endoplasmic reticulum | 2.3.1.26 | SOAT1 or SOAT2 | -
MAR03703: Steryl-ester acylhydrolase | cholesterol-ester-6,9-octa + H2O => (6Z,9Z)-octadecadienoic acid + cholesterol + H+ | endoplasmic reticulum | 3.1.1.13 | LIPA or CEL | -
MAR03645: Acyl-CoA:cholesterol O-acyltransferase | cholesterol + nonadecanoyl-CoA => cholesterol-ester-nanode + CoA | endoplasmic reticulum | 2.3.1.26 | SOAT1 or SOAT2 | -
MAR03704: Steryl-ester acylhydrolase | cholesterol-ester-nanode + H2O => cholesterol + H+ + nonadecylic acid | endoplasmic reticulum | 3.1.1.13 | LIPA or CEL | -
MAR03646: Acyl-CoA:cholesterol O-acyltransferase | cholesterol + eicosanoyl-CoA => cholesterol-ester-eico + CoA | endoplasmic reticulum | 2.3.1.26 | SOAT1 or SOAT2 | -
MAR03705: Steryl-ester acylhydrolase | cholesterol-ester-eico + H2O => cholesterol + eicosanoate + H+ | endoplasmic reticulum | 3.1.1.13 | LIPA or CEL | -
MAR03647: Acyl-CoA:cholesterol O-acyltransferase | (13Z)-eicosenoyl-CoA + cholesterol => cholesterol-ester-13-eicose + CoA | endoplasmic reticulum | 2.3.1.26 | SOAT1 or SOAT2 | -
MAR03706: Steryl-ester acylhydrolase | cholesterol-ester-13-eicose + H2O => (13Z)-eicosenoic acid + cholesterol + H+ | endoplasmic reticulum | 3.1.1.13 | LIPA or CEL | -
MAR03648: Acyl-CoA:cholesterol O-acyltransferase | (11Z)-eicosenoyl-CoA + cholesterol => cholesterol-ester-11-eico + CoA | endoplasmic reticulum | 2.3.1.26 | SOAT1 or SOAT2 | -
MAR03707: Steryl-ester acylhydrolase | cholesterol-ester-11-eico + H2O => cholesterol + cis-gondoic acid + H+ | endoplasmic reticulum | 3.1.1.13 | LIPA or CEL | -
MAR03649: Acyl-CoA:cholesterol O-acyltransferase | 9-eicosenoyl-CoA + cholesterol => cholesterol-ester-9-eicose + CoA | endoplasmic reticulum | 2.3.1.26 | SOAT1 or SOAT2 | -
MAR03708: Steryl-ester acylhydrolase | cholesterol-ester-9-eicose + H2O => 9-eicosenoic acid + cholesterol + H+ | endoplasmic reticulum | 3.1.1.13 | LIPA or CEL | -
MAR03650: Acyl-CoA:cholesterol O-acyltransferase | (8Z,11Z)-eicosadienoyl-CoA + cholesterol => cholesterol-ester-8,11-eico + CoA | endoplasmic reticulum | 2.3.1.26 | SOAT1 or SOAT2 | -
MAR03709: Steryl-ester acylhydrolase | cholesterol-ester-8,11-eico + H2O => 8,11-eicosadienoic acid + cholesterol + H+ | endoplasmic reticulum | 3.1.1.13 | LIPA or CEL | -
MAR03651: Acyl-CoA:cholesterol O-acyltransferase | (5Z,8Z,11Z)-eicosatrienoyl-CoA + cholesterol => cholesterol-ester-5,8,11-eico + CoA | endoplasmic reticulum | 2.3.1.26 | SOAT1 or SOAT2 | -
MAR03710: Steryl-ester acylhydrolase | cholesterol-ester-5,8,11-eico + H2O => cholesterol + H+ + mead acid | endoplasmic reticulum | 3.1.1.13 | LIPA or CEL | -
MAR03652: Acyl-CoA:cholesterol O-acyltransferase | cholesterol + heneicosanoyl-CoA => cholesterol-ester-heneico + CoA | endoplasmic reticulum | 2.3.1.26 | SOAT1 or SOAT2 | -
MAR03711: Steryl-ester acylhydrolase | cholesterol-ester-heneico + H2O => cholesterol + H+ + heneicosanoic acid | endoplasmic reticulum | 3.1.1.13 | LIPA or CEL | -
MAR03653: Acyl-CoA:cholesterol O-acyltransferase | cholesterol + docosanoyl-CoA => cholesterol-ester-docosa + CoA | endoplasmic reticulum | 2.3.1.26 | SOAT1 or SOAT2 | -
MAR03712: Steryl-ester acylhydrolase | cholesterol-ester-docosa + H2O => behenic acid + cholesterol + H+ | endoplasmic reticulum | 3.1.1.13 | LIPA or CEL | -
MAR03654: Acyl-CoA:cholesterol O-acyltransferase | (13Z)-docosenoyl-CoA + cholesterol => cholesterol-ester-13-docose + CoA | endoplasmic reticulum | 2.3.1.26 | SOAT1 or SOAT2 | -
MAR03713: Steryl-ester acylhydrolase | cholesterol-ester-13-docose + H2O => cholesterol + cis-erucic acid + H+ | endoplasmic reticulum | 3.1.1.13 | LIPA or CEL | -
MAR03655: Acyl-CoA:cholesterol O-acyltransferase | (11Z)-docosenoyl-CoA + cholesterol => cholesterol-ester-11-docose + CoA | endoplasmic reticulum | 2.3.1.26 | SOAT1 or SOAT2 | -
MAR03714: Steryl-ester acylhydrolase | cholesterol-ester-11-docose + H2O => cholesterol + cis-cetoleic acid + H+ | endoplasmic reticulum | 3.1.1.13 | LIPA or CEL | -
MAR03656: Acyl-CoA:cholesterol O-acyltransferase | cholesterol + tricosanoyl-CoA => cholesterol-ester-trico + CoA | endoplasmic reticulum | 2.3.1.26 | SOAT1 or SOAT2 | -
MAR03715: Steryl-ester acylhydrolase | cholesterol-ester-trico + H2O => cholesterol + H+ + tricosanoic acid | endoplasmic reticulum | 3.1.1.13 | LIPA or CEL | -
MAR03657: Acyl-CoA:cholesterol O-acyltransferase | cholesterol + tetracosanoyl-CoA => cholesterol-ester-tetraco + CoA | endoplasmic reticulum | 2.3.1.26 | SOAT1 or SOAT2 | -
MAR03716: Steryl-ester acylhydrolase | cholesterol-ester-tetraco + H2O => cholesterol + H+ + lignocerate | endoplasmic reticulum | 3.1.1.13 | LIPA or CEL | -
MAR03658: Acyl-CoA:cholesterol O-acyltransferase | (15Z)-tetracosenoyl-CoA + cholesterol => cholesterol-ester-15-tetra + CoA | endoplasmic reticulum | 2.3.1.26 | SOAT1 or SOAT2 | -
MAR03717: Steryl-ester acylhydrolase | cholesterol-ester-15-tetra + H2O => cholesterol + H+ + nervonic acid | endoplasmic reticulum | 3.1.1.13 | LIPA or CEL | -
MAR03659: Acyl-CoA:cholesterol O-acyltransferase | cholesterol + hexacosanoyl-CoA => cholesterol-ester-hexacosa + CoA | endoplasmic reticulum | 2.3.1.26 | SOAT1 or SOAT2 | -
MAR03718: Steryl-ester acylhydrolase | cholesterol-ester-hexacosa + H2O => cerotic acid + cholesterol + H+ | endoplasmic reticulum | 3.1.1.13 | LIPA or CEL | -
MAR03660: Acyl-CoA:cholesterol O-acyltransferase | cholesterol + hexacosenoyl-CoA => cholesterol-ester-hexecose + CoA | endoplasmic reticulum | 2.3.1.26 | SOAT1 or SOAT2 | -
MAR03719: Steryl-ester acylhydrolase | cholesterol-ester-hexecose + H2O => cholesterol + H+ + ximenic acid | endoplasmic reticulum | 3.1.1.13 | LIPA or CEL | -
MAR03661: Acyl-CoA:cholesterol O-acyltransferase | cholesterol + linolenoyl-CoA => cholesterol-ester-linolen + CoA | endoplasmic reticulum | 2.3.1.26 | SOAT1 or SOAT2 | 2760547, 7822296, 9242919
MAR03720: Steryl-ester acylhydrolase | cholesterol-ester-linolen + H2O => cholesterol + H+ + linolenate | endoplasmic reticulum | 3.1.1.13 | LIPA or CEL | 11230747, 8112342
MAR03662: Acyl-CoA:cholesterol O-acyltransferase | (6Z,9Z,12Z,15Z)-octadecatetraenoyl-CoA + cholesterol => cholesterol-ester-6,9,12,15-octa + CoA | endoplasmic reticulum | 2.3.1.26 | SOAT1 or SOAT2 | -
MAR03721: Steryl-ester acylhydrolase | cholesterol-ester-6,9,12,15-octa + H2O => cholesterol + H+ + stearidonic acid | endoplasmic reticulum | 3.1.1.13 | LIPA or CEL | -
MAR03663: Acyl-CoA:cholesterol O-acyltransferase | (8Z,11Z,14Z,17Z)-eicosatetraenoyl-CoA + cholesterol => cholesterol-ester-8,11,14,17-eico + CoA | endoplasmic reticulum | 2.3.1.26 | SOAT1 or SOAT2 | -
MAR03722: Steryl-ester acylhydrolase | cholesterol-ester-8,11,14,17-eico + H2O => cholesterol + H+ + omega-3-arachidonic acid | endoplasmic reticulum | 3.1.1.13 | LIPA or CEL | -
MAR03664: Acyl-CoA:cholesterol O-acyltransferase | (5Z,8Z,11Z,14Z,17Z)-eicosapentaenoyl-CoA + cholesterol => cholesteryl (5Z,8Z,11Z,14Z,17Z)-eicosapentaenoate + CoA | endoplasmic reticulum | 2.3.1.26 | SOAT1 or SOAT2 | -
MAR03723: Steryl-ester acylhydrolase | cholesteryl (5Z,8Z,11Z,14Z,17Z)-eicosapentaenoate + H2O => cholesterol + EPA + H+ | endoplasmic reticulum | 3.1.1.13 | LIPA or CEL | -
MAR03665: Acyl-CoA:cholesterol O-acyltransferase | (7Z,10Z,13Z,16Z,19Z)-docosapentaenoyl-CoA + cholesterol => cholesterol-ester-7,10,13,16,19-docosa + CoA | endoplasmic reticulum | 2.3.1.26 | SOAT1 or SOAT2 | -
MAR03724: Steryl-ester acylhydrolase | cholesterol-ester-7,10,13,16,19-docosa + H2O => cholesterol + DPA + H+ | endoplasmic reticulum | 3.1.1.13 | LIPA or CEL | -
MAR03666: Acyl-CoA:cholesterol O-acyltransferase | (9Z,12Z,15Z,18Z,21Z)-tetracosapentaenoyl-CoA + cholesterol => cholesterol-ester-9,12,15,18,21-tetra + CoA | endoplasmic reticulum | 2.3.1.26 | SOAT1 or SOAT2 | -
MAR03725: Steryl-ester acylhydrolase | cholesterol-ester-9,12,15,18,21-tetra + H2O => (9Z,12Z,15Z,18Z,21Z)-TPA + cholesterol + H+ | endoplasmic reticulum | 3.1.1.13 | LIPA or CEL | -
MAR03667: Acyl-CoA:cholesterol O-acyltransferase | (6Z,9Z,12Z,15Z,18Z,21Z)-tetracosahexaenoyl-CoA + cholesterol => cholesterol-ester-6,9,12,15,18,21-tetra + CoA | endoplasmic reticulum | 2.3.1.26 | SOAT1 or SOAT2 | -
MAR03726: Steryl-ester acylhydrolase | cholesterol-ester-6,9,12,15,18,21-tetra + H2O => (6Z,9Z,12Z,15Z,18Z,21Z)-THA + cholesterol + H+ | endoplasmic reticulum | 3.1.1.13 | LIPA or CEL | -
MAR03668: Acyl-CoA:cholesterol O-acyltransferase | (4Z,7Z,10Z,13Z,16Z,19Z)-docosahexaenoyl-CoA + cholesterol => cholesterol-ester-4,7,10,13,16,19-doco + CoA | endoplasmic reticulum | 2.3.1.26 | SOAT1 or SOAT2 | -
MAR03727: Steryl-ester acylhydrolase | cholesterol-ester-4,7,10,13,16,19-doco + H2O => cholesterol + DHA + H+ | endoplasmic reticulum | 3.1.1.13 | LIPA or CEL | -
MAR03669: Acyl-CoA:cholesterol O-acyltransferase | (11Z,14Z,17Z)-eicosatrienoyl-CoA + cholesterol => cholesterol-ester-11,14,17-eico + CoA | endoplasmic reticulum | 2.3.1.26 | SOAT1 or SOAT2 | -
MAR03728: Steryl-ester acylhydrolase | cholesterol-ester-11,14,17-eico + H2O => (11Z,14Z,17Z)-eicosatrienoic acid + cholesterol + H+ | endoplasmic reticulum | 3.1.1.13 | LIPA or CEL | -
MAR03670: Acyl-CoA:cholesterol O-acyltransferase | 13,16,19-docosatrienoyl-CoA + cholesterol => cholesterol-ester-13,16,19-doco + CoA | endoplasmic reticulum | 2.3.1.26 | SOAT1 or SOAT2 | -
MAR03729: Steryl-ester acylhydrolase | cholesterol-ester-13,16,19-doco + H2O => 13,16,19-docosatrienoic acid + cholesterol + H+ | endoplasmic reticulum | 3.1.1.13 | LIPA or CEL | -
MAR03671: Acyl-CoA:cholesterol O-acyltransferase | 10,13,16,19-docosatetraenoyl-CoA + cholesterol => cholesterol-ester-10,13,16,19-docosa + CoA | endoplasmic reticulum | 2.3.1.26 | SOAT1 or SOAT2 | -
MAR03672: Acyl-CoA:cholesterol O-acyltransferase | 12,15,18,21-tetracosatetraenoyl-CoA + cholesterol => cholesterol-ester-12,15,18,21-tetracosa + CoA | endoplasmic reticulum | 2.3.1.26 | SOAT1 or SOAT2 | -
MAR03731: Steryl-ester acylhydrolase | cholesterol-ester-12,15,18,21-tetracosa + H2O => 12,15,18,21-tetracosatetraenoic acid + cholesterol + H+ | endoplasmic reticulum | 3.1.1.13 | LIPA or CEL | -
MAR03673: Acyl-CoA:cholesterol O-acyltransferase | cholesterol + linoleoyl-CoA => cholesterol-ester-lin + CoA | endoplasmic reticulum | 2.3.1.26 | SOAT1 or SOAT2 | 2760547, 7822296, 9242919
MAR03732: Steryl-ester acylhydrolase | cholesterol-ester-lin + H2O => cholesterol + H+ + linoleate | endoplasmic reticulum | 3.1.1.13 | LIPA or CEL | 11230747, 8112342
MAR03674: Acyl-CoA:cholesterol O-acyltransferase | cholesterol + gamma-linolenoyl-CoA => cholesterol-ester-gamma-lin + CoA | endoplasmic reticulum | 2.3.1.26 | SOAT1 or SOAT2 | 2760547, 7822296, 9242919
MAR03733: Steryl-ester acylhydrolase | cholesterol-ester-gamma-lin + H2O => cholesterol + gamma-linolenate + H+ | endoplasmic reticulum | 3.1.1.13 | LIPA or CEL | 11230747, 8112342
MAR03675: Acyl-CoA:cholesterol O-acyltransferase | cholesterol + dihomo-gamma-linolenoyl-CoA => cholesterol-ester-dihomo-gamma + CoA | endoplasmic reticulum | 2.3.1.26 | SOAT1 or SOAT2 | -
MAR03734: Steryl-ester acylhydrolase | cholesterol-ester-dihomo-gamma + H2O => cholesterol + dihomo-gamma-linolenate + H+ | endoplasmic reticulum | 3.1.1.13 | LIPA or CEL | -
MAR03676: Acyl-CoA:cholesterol O-acyltransferase | arachidonoyl-CoA + cholesterol => cholesterol-ester-arach + CoA | endoplasmic reticulum | 2.3.1.26 | SOAT1 or SOAT2 | 2760547, 7822296, 9242919
MAR03735: Steryl-ester acylhydrolase | cholesterol-ester-arach + H2O => arachidonate + cholesterol + H+ | endoplasmic reticulum | 3.1.1.13 | LIPA or CEL | 11230747, 8112342
MAR03677: Acyl-CoA:cholesterol O-acyltransferase | (7Z,10Z,13Z,16Z)-docosatetraenoyl-CoA + cholesterol => cholesterol-ester-7,10,13,16-docosa + CoA | endoplasmic reticulum | 2.3.1.26 | SOAT1 or SOAT2 | -
MAR03736: Steryl-ester acylhydrolase | cholesterol-ester-7,10,13,16-docosa + H2O => adrenic acid + cholesterol + H+ | endoplasmic reticulum | 3.1.1.13 | LIPA or CEL | -
MAR03678: Acyl-CoA:cholesterol O-acyltransferase | (9Z,12Z,15Z,18Z)-tetracosatetraenoyl-CoA + cholesterol => cholesterol-ester-9,12,15,18-tetraco + CoA | endoplasmic reticulum | 2.3.1.26 | SOAT1 or SOAT2 | -
MAR03737: Steryl-ester acylhydrolase | cholesterol-ester-9,12,15,18-tetraco + H2O => (9Z,12Z,15Z,18Z)-TTA + cholesterol + H+ | endoplasmic reticulum | 3.1.1.13 | LIPA or CEL | -
MAR03679: Acyl-CoA:cholesterol O-acyltransferase | (6Z,9Z,12Z,15Z,18Z)-tetracosapentaenoyl-CoA + cholesterol => cholesterol-ester-6,9,12,15,18-tetraco + CoA | endoplasmic reticulum | 2.3.1.26 | SOAT1 or SOAT2 | -
MAR03738: Steryl-ester acylhydrolase | cholesterol-ester-6,9,12,15,18-tetraco + H2O => (6Z,9Z,12Z,15Z,18Z)-TPA + cholesterol + H+ | endoplasmic reticulum | 3.1.1.13 | LIPA or CEL | -
MAR03680: Acyl-CoA:cholesterol O-acyltransferase | (4Z,7Z,10Z,13Z,16Z)-docosapentaenoyl-CoA + cholesterol => cholesterol-ester-4,7,10,13,16-docosa + CoA | endoplasmic reticulum | 2.3.1.26 | SOAT1 or SOAT2 | -
MAR03739: Steryl-ester acylhydrolase | cholesterol-ester-4,7,10,13,16-docosa + H2O => (4Z,7Z,10Z,13Z,16Z)-DPA + cholesterol + H+ | endoplasmic reticulum | 3.1.1.13 | LIPA or CEL | -
MAR03681: Acyl-CoA:cholesterol O-acyltransferase | (11Z,14Z)-eicosadienoyl-CoA + cholesterol => cholesterol-ester-11,14-eicosa + CoA | endoplasmic reticulum | 2.3.1.26 | SOAT1 or SOAT2 | -
MAR03740: Steryl-ester acylhydrolase | cholesterol-ester-11,14-eicosa + H2O => (11Z,14Z)-eicosadienoic acid + cholesterol + H+ | endoplasmic reticulum | 3.1.1.13 | LIPA or CEL | -
MAR03682: Acyl-CoA:cholesterol O-acyltransferase | (13Z,16Z)-docosadienoyl-CoA + cholesterol => cholesterol-ester-13,16-docosa + CoA | endoplasmic reticulum | 2.3.1.26 | SOAT1 or SOAT2 | -
MAR03741: Steryl-ester acylhydrolase | cholesterol-ester-13,16-docosa + H2O => (13Z,16Z)-docosadienoic acid + cholesterol + H+ | endoplasmic reticulum | 3.1.1.13 | LIPA or CEL | -
MAR03683: Acyl-CoA:cholesterol O-acyltransferase | 10,13,16-docosatrienoyl-CoA + cholesterol => cholesterol-ester-10,13,16-docosa + CoA | endoplasmic reticulum | 2.3.1.26 | SOAT1 or SOAT2 | -
MAR03742: Steryl-ester acylhydrolase | cholesterol-ester-10,13,16-docosa + H2O => (10Z,13Z,16Z)-docosatrienoic acid + cholesterol + H+ | endoplasmic reticulum | 3.1.1.13 | LIPA or CEL | -
MAR03539: Steryl-ester acylhydrolase | cholesterol-ester-tridec + H2O => cholesterol + H+ + tridecylic acid | lysosome | 3.1.1.13 | LIPA or CEL | -
MAR03544: Steryl-ester acylhydrolase | cholesterol-ester-penta + H2O => cholesterol + H+ + pentadecylic acid | lysosome | 3.1.1.13 | LIPA or CEL | -
MAR03545: Steryl-ester acylhydrolase | cholesterol-ester-palm + H2O => cholesterol + H+ + palmitate | lysosome | 3.1.1.13 | LIPA or CEL | 11230747, 8112342
MAR03547: Steryl-ester acylhydrolase | cholesterol-ester-palmn + H2O => cholesterol + H+ + palmitolate | lysosome | 3.1.1.13 | LIPA or CEL | -
MAR03551: Steryl-ester acylhydrolase | cholesterol-ester-stea + H2O => cholesterol + H+ + stearate | lysosome | 3.1.1.13 | LIPA or CEL | 11230747, 8112342
MAR03552: Steryl-ester acylhydrolase | cholesterol-ester-ol + H2O => cholesterol + H+ + oleate | lysosome | 3.1.1.13 | LIPA or CEL | 11230747, 8112342
MAR03558: Steryl-ester acylhydrolase | cholesterol-ester-nanode + H2O => cholesterol + H+ + nonadecylic acid | lysosome | 3.1.1.13 | LIPA or CEL | -
MAR03569: Steryl-ester acylhydrolase | cholesterol-ester-trico + H2O => cholesterol + H+ + tricosanoic acid | lysosome | 3.1.1.13 | LIPA or CEL | -
MAR03570: Steryl-ester acylhydrolase | cholesterol-ester-tetraco + H2O => cholesterol + H+ + lignocerate | lysosome | 3.1.1.13 | LIPA or CEL | -

Genes: LIPA, CEL, SOAT1, SOAT2